A KEGG organism pathway
Organism: Pseudarthrobacter sp. Fe7 (Prokaryotes > Bacteria > Actinomycetota > Pseudarthrobacter)
Projected from a reference pathway through KEGG orthologs, so not all of it need apply to this organism.
Only part of this genome's gene assignments is listed here.

## Genes
* mraY (NG819_17030): phospho-N-acetylmuramoyl-pentapeptide-transferase [K01000; EC 2.7.8.13]
* murG (NG819_17015): UDP-N-acetylglucosamine--N-acetylmuramyl-(pentapeptide) pyrophosphoryl-undecaprenol N-acetylglucosamine transferase [K02563; EC 2.4.1.227]
* NG819_09785: M15 family metallopeptidase [K07260; EC 3.4.17.14]

The pathway described above: Vancomycin resistance - Pseudarthrobacter sp. Fe7
KEGG pathway psfe01502
Class: Human Diseases > Drug resistance: antimicrobial
